# Amino sugar and nucleotide sugar metabolism - Mesorhizobium sp. ANAO-SY3R2
KEGG pathway mess00520
Organism: Mesorhizobium sp. ANAO-SY3R2 (Prokaryotes > Bacteria > Alphaproteobacteria > Mesorhizobium)
Derived from the reference map by orthology, which does not show that the pathway is active here.
Class: Metabolism > Glycan biosynthesis and metabolism

UDP-MurNAc biosynthesis, Fru-6P => UDP-MurNAc (module M00995, complete in this genome)
1. D-Fructose 6-phosphate => D-Glucosamine 6-phosphate. L-Glutamine + D-Fructose 6-phosphate <=> L-Glutamate + D-Glucosamine 6-phosphate (R00768, EC 2.6.1.16). Catalysed by glutamine---fructose-6-phosphate transaminase (isomerizing): glmS (ABSY17_13150), ABSY17_22755.
2. D-Glucosamine 6-phosphate <=> alpha-D-Glucosamine 1-phosphate. alpha-D-Glucosamine 1-phosphate <=> D-Glucosamine 6-phosphate (R02060, EC 5.4.2.10). Catalysed by phosphoglucosamine mutase: glmM (ABSY17_04980).
3. alpha-D-Glucosamine 1-phosphate => N-Acetyl-alpha-D-glucosamine 1-phosphate. Acetyl-CoA + alpha-D-Glucosamine 1-phosphate <=> CoA + N-Acetyl-alpha-D-glucosamine 1-phosphate (R05332, EC 2.3.1.157). Catalysed by bifunctional UDP-N-acetylglucosamine pyrophosphorylase / glucosamine-1-phosphate N-acetyltransferase: glmU (ABSY17_13145).
4. N-Acetyl-alpha-D-glucosamine 1-phosphate => UDP-N-acetyl-alpha-D-glucosamine. UTP + N-Acetyl-alpha-D-glucosamine 1-phosphate <=> Diphosphate + UDP-N-acetyl-alpha-D-glucosamine (R00416, EC 2.7.7.23). Catalysed by bifunctional UDP-N-acetylglucosamine pyrophosphorylase / glucosamine-1-phosphate N-acetyltransferase: glmU.
5. UDP-N-acetyl-alpha-D-glucosamine => UDP-N-acetyl-3-(1-carboxyvinyl)-D-glucosamine. Phosphoenolpyruvate + UDP-N-acetyl-alpha-D-glucosamine <=> UDP-N-acetyl-3-(1-carboxyvinyl)-D-glucosamine + Orthophosphate (R00660, EC 2.5.1.7). Catalysed by UDP-N-acetylglucosamine 1-carboxyvinyltransferase: murA (ABSY17_19550).
6. UDP-N-acetyl-3-(1-carboxyvinyl)-D-glucosamine => UDP-N-acetylmuramate. UDP-N-acetylmuramate + NAD+ <=> UDP-N-acetyl-3-(1-carboxyvinyl)-D-glucosamine + NADH + H+ (R03191, EC 1.3.1.98). Catalysed by UDP-N-acetylmuramate dehydrogenase: murB (ABSY17_10225). Alternatively: UDP-N-acetylmuramate + NADP+ <=> UDP-N-acetyl-3-(1-carboxyvinyl)-D-glucosamine + NADPH + H+ (R03192, EC 1.3.1.98). Catalysed by UDP-N-acetylmuramate dehydrogenase: murB.

UDP-Glc biosynthesis, Glc => UDP-Glc (module M00549, complete in this genome)
1. alpha-D-Glucose => alpha-D-Glucose 6-phosphate. ATP + alpha-D-Glucose <=> ADP + alpha-D-Glucose 6-phosphate (R01786, EC 2.7.1.2). Catalysed by glucokinase: ABSY17_23525.
2. alpha-D-Glucose 6-phosphate <=> D-Glucose 1-phosphate. D-Glucose 1-phosphate <=> alpha-D-Glucose 6-phosphate (R00959, EC 5.4.2.2). Catalysed by phosphoglucomutase: ABSY17_18430; phosphomannomutase / phosphoglucomutase: ABSY17_18390.
3. D-Glucose 1-phosphate <=> UDP-glucose. UTP + D-Glucose 1-phosphate <=> Diphosphate + UDP-glucose (R00289, EC 2.7.7.9). Catalysed by UTP--glucose-1-phosphate uridylyltransferase: ABSY17_01545, ABSY17_03205, galU (ABSY17_07770), ABSY17_24080.

UDP-GlcA/GalA biosynthesis, UDP-Glc => UDP-GlcA => UDP-GalA (module M00999, complete in this genome)
1. UDP-glucose => UDP-glucuronate. UDP-glucose + H2O + 2 NAD+ <=> UDP-glucuronate + 2 NADH + 2 H+ (R00286, EC 1.1.1.22). Catalysed by UDPglucose 6-dehydrogenase: ABSY17_24075.
2. UDP-glucuronate <=> UDP-D-galacturonate (R01385, EC 5.1.3.6). Catalysed by UDP-glucuronate 4-epimerase: ABSY17_18505.

UDP-MurNAc biosynthesis, anhMurNAc => UDP-MurNAc (module M00996, partly present)
1. 1,6-Anhydro-N-acetyl-beta-muramate => N-Acetylmuramic acid 6-phosphate. ATP + 1,6-Anhydro-N-acetyl-beta-muramate + H2O <=> ADP + N-Acetylmuramic acid 6-phosphate (R12755, EC 2.7.1.170). Catalysed by anhydro-N-acetylmuramic acid kinase: ABSY17_16015.
2. N-Acetylmuramic acid 6-phosphate => N-Acetylmuramate. Reaction R11785. No gene is listed for this step.
3. N-Acetylmuramate => N-Acetylmuramic acid alpha-1-phosphate. N-Acetylmuramate + ATP <=> N-Acetylmuramic acid alpha-1-phosphate + ADP (R11024, EC 2.7.1.221). Catalysed by N-acetylmuramate 1-kinase: tsaE (ABSY17_23790).
4. N-Acetylmuramic acid alpha-1-phosphate => UDP-N-acetylmuramate. N-Acetylmuramic acid alpha-1-phosphate + UTP <=> UDP-N-acetylmuramate + Diphosphate (R11025, EC 2.7.7.99). Catalysed by N-acetyl-alpha-D-muramate 1-phosphate uridylyltransferase: ABSY17_23785.

Further reactions
- UDP-glucuronate => UDP-D-xylose. UDP-glucuronate <=> UDP-D-xylose + CO2 (R01384, EC 4.1.1.35). Catalysed by UDP-glucuronate decarboxylase: ABSY17_16615, ABSY17_20040.
- D-Mannose 6-phosphate <=> D-Mannose 1-phosphate (R01818, EC 5.4.2.8). Catalysed by phosphomannomutase / phosphoglucomutase: ABSY17_18390.
- UDP-glucose <=> UDP-alpha-D-galactose (R00291, EC 5.1.3.2). Catalysed by UDP-glucose 4-epimerase: galE (ABSY17_19980).
- N-Acetyl-D-mannosamine => N-Acetyl-D-mannosamine 6-phosphate. ATP + N-Acetyl-D-mannosamine <=> ADP + N-Acetyl-D-mannosamine 6-phosphate (R02705, EC 2.7.1.60). Catalysed by N-acylmannosamine kinase: ABSY17_15695.
- N-Acetyl-D-mannosamine 6-phosphate <=> N-Acetyl-D-glucosamine 6-phosphate. N-Acetyl-D-glucosamine 6-phosphate <=> N-Acetyl-D-mannosamine 6-phosphate (R02087, EC 5.1.3.9). Catalysed by N-acylglucosamine-6-phosphate 2-epimerase: ABSY17_15690.
- N-Acetyl-D-glucosamine 6-phosphate => D-Glucosamine 6-phosphate. N-Acetyl-D-glucosamine 6-phosphate + H2O <=> D-Glucosamine 6-phosphate + Acetate (R02059, EC 3.5.1.25). Catalysed by N-acetylglucosamine-6-phosphate deacetylase: nagA (ABSY17_22760).
- N-Acetyl-D-glucosamine => N-Acetyl-alpha-D-glucosamine 1-phosphate. N-Acetyl-D-glucosamine + ATP <=> N-Acetyl-alpha-D-glucosamine 1-phosphate + ADP (R08968, EC 2.7.1.162, 2.7.1.-). Catalysed by N-acetylmuramate 1-kinase: tsaE.
- D-Glucosamine => D-Glucosamine 6-phosphate. ATP + D-Glucosamine <=> ADP + D-Glucosamine 6-phosphate (R01961, EC 2.7.1.8). Catalysed by glucosamine kinase: ABSY17_22745.
- Chitobiose => N-Acetyl-D-glucosamine. Chitobiose + H2O <=> 2 N-Acetyl-D-glucosamine (R00022, EC 3.2.1.52). Catalysed by beta-N-acetylhexosaminidase: nagZ (ABSY17_15275).
- N-Acetylmuramic acid 6-phosphate <=> N-Acetyl-D-glucosamine 6-phosphate. (R)-Lactate + N-Acetyl-D-glucosamine 6-phosphate <=> N-Acetylmuramic acid 6-phosphate + H2O (R08555, EC 4.2.1.126). Catalysed by N-acetylmuramic acid 6-phosphate etherase: ABSY17_22740.
- alpha-D-Glucose 6-phosphate <=> beta-D-Fructose 6-phosphate (R02740, EC 5.3.1.9). Catalysed by glucose-6-phosphate isomerase: pgi (ABSY17_20395).
- alpha-D-Glucose 6-phosphate <=> D-Fructose 6-phosphate (R13199, EC 5.3.1.9). Catalysed by glucose-6-phosphate isomerase: pgi.
- D-Glucose 1-phosphate <=> ADP-glucose. ATP + D-Glucose 1-phosphate <=> Diphosphate + ADP-glucose (R00948, EC 2.7.7.27). Catalysed by glucose-1-phosphate adenylyltransferase: glgC (ABSY17_18440).
- D-Glucose 1-phosphate => dTDP-glucose. dTTP + D-Glucose 1-phosphate <=> Diphosphate + dTDP-glucose (R02328, EC 2.7.7.24). Catalysed by glucose-1-phosphate thymidylyltransferase: rfbA (ABSY17_01660), rfbA (ABSY17_25430).
- D-Mannose => D-Mannose 6-phosphate. Protein N(pi)-phospho-L-histidine + D-Mannose <=> Protein histidine + D-Mannose 6-phosphate (R02630, EC 2.7.1.191). Catalysed by mannose PTS system EIIA component: ABSY17_23810.
- D-Fructose => D-Fructose 6-phosphate. ATP + D-Fructose <=> ADP + D-Fructose 6-phosphate (R00760, EC 2.7.1.4). Catalysed by fructokinase: ABSY17_18475.

Modules complete in this genome
- UDP-Glc biosynthesis, Glc => UDP-Glc (M00549)
- UDP-GlcNAc biosynthesis, prokaryotes, Fru-6P => UDP-GlcNAc (M00909)
- UDP-MurNAc biosynthesis, Fru-6P => UDP-MurNAc (M00995)
- UDP-GlcA/GalA biosynthesis, UDP-Glc => UDP-GlcA => UDP-GalA (M00999)
